Others in Escherichia coli H397
Subsystem of AGORA2 Escherichia coli H397, a genome-scale metabolic model of Escherichia coli H397, version 2.01. It holds 6 reactions and 8 genes.

1. Carnityl-CoA dehydratse, EC 4.2.1.149
   L-Carnitinyl-CoA <-> crotonobetainyl-CoA + H2O  (cytosol)
   Genes: WP_000004399.1 or ESPG_RS11585

2. 2,3-dihydroxybenzoate adenylate synthase, EC 2.7.7.58
   2,3-Dihydroxybenzoate + ATP + H+ -> (2,3-Dihydroxybenzoyl)adenylate + Diphosphate  (cytosol)
   Genes: ESPG_RS15995

3. Protein arginine iminohydrolase
   L-Arginyl-Protein + H2O + H+ <-> Ammonium + Protein L-citrulline  (cytosol)
   Genes: ESPG_RS16275

4. NADPH protein-disulfide oxidoreductase
   NADP+ + Protein dithiol <-> H+ + NADPH + Protein disulfide  (cytosol)
   Genes: ESPG_RS09900

5. triphosphoribosyl-dephospho-CoA synthase
   ATP + Dephospho-CoA + H+ <-> Adenine + 2-(5-triphosphoribosyl)-3-dephospho-CoA  (cytosol)
   Genes: ESPG_RS24095 or WP_001295473.1

6. Peptide-methionine thioredoxin-disulfide S-oxidoreductase
   H2O + Peptide-L-methionine + Oxidized thioredoxin <-> Peptide-L-methionine (R)-S-oxide + Reduced thioredoxin  (cytosol)
   Genes: ESPG_RS19820